Gut microbiome atlas model msp_0026: Sphingolipid metabolism
Organism: Paraprevotella clara (metagenomic species pangenome msp_0026)
6 reactions.
The model file names no subsystems; reactions are grouped by the subsystem or pathway that their identifiers have in BiGG, VMH, KEGG or MetaCyc, so a group may be only a fragment of its pathway.

reaction | equation | compartment | EC | gene rule | PMID
beta-D-Galactosyl-1,4-beta-D-glucosylceramide galactohydrolase | H2O + LacCer => beta D-Galactose + Glucocerebroside | cytosol | 3.2.1.23 | - | -
D-Glucosyl-N-acylsphingosine glucohydrolase | H2O + Glucocerebroside => D-Glucose + Ceramide | cytosol | 3.2.1.45 | - | -
Acylneuraminyl hydrolase | H2O + GM4 => Neu5Ac + Cerebroside | cytosol | 3.2.1.18 | - | -
Sulfatide sulfohydrolase | H2O + Sulfatide => Sulfate + H+ + Cerebroside | cytosol | 3.1.6.1, 3.1.6.8 | - | -
beta-D-Galactosyl-1,4-beta-D-glucosylceramide galactohydrolase | H2O + LacCer => Galactose + Glucocerebroside | cytosol | 3.2.1.23 | - | -
Digalactosylceramide galactohydrolase | H2O + Digalactosylceramide => Galactose + Cerebroside | cytosol | 3.2.1.22 | - | -